# Metabolic pathways - Pannonibacter phragmitetus (part 2 of 9)
KEGG pathway pphr01100
Organism: Pannonibacter phragmitetus (Prokaryotes > Bacteria > Alphaproteobacteria > Pannonibacter)
The steps and any description are KEGG's general ones. This genome's genes are matched to them by orthology.

## Histidine biosynthesis, PRPP => histidine (module M00026, complete in this genome)
(9) L-Histidinol <=> L-Histidinal. L-Histidinol + NAD+ <=> L-Histidinal + NADH + H+ (R03012, EC 1.1.1.23). Catalysed by histidinol dehydrogenase: APZ00_24085.
(10) L-Histidinal <=> L-Histidine. L-Histidinal + H2O + NAD+ <=> L-Histidine + NADH + H+ (R01163, EC 1.1.1.23). Catalysed by histidinol dehydrogenase: APZ00_24085.

## Lysine biosynthesis, succinyl-DAP pathway, aspartate => lysine (module M00016, complete in this genome)
(1) L-Aspartate <=> 4-Phospho-L-aspartate. ATP + L-Aspartate <=> ADP + 4-Phospho-L-aspartate (R00480, EC 2.7.2.4). Catalysed by aspartate kinase: APZ00_08360.
(2) 4-Phospho-L-aspartate <=> L-Aspartate 4-semialdehyde. L-Aspartate 4-semialdehyde + Orthophosphate + NADP+ <=> 4-Phospho-L-aspartate + NADPH + H+ (R02291, EC 1.2.1.11). Catalysed by aspartate-semialdehyde dehydrogenase: APZ00_07835.
(3) L-Aspartate 4-semialdehyde <=> (2S,4S)-4-Hydroxy-2,3,4,5-tetrahydrodipicolinate. L-Aspartate 4-semialdehyde + Pyruvate <=> (2S,4S)-4-Hydroxy-2,3,4,5-tetrahydrodipicolinate + H2O (R10147, EC 4.3.3.7). Catalysed by 4-hydroxy-tetrahydrodipicolinate synthase: APZ00_03760, APZ00_10110, APZ00_18660, APZ00_20235, APZ00_22170, APZ00_22245, APZ00_24455.
(4) (2S,4S)-4-Hydroxy-2,3,4,5-tetrahydrodipicolinate <=> 2,3,4,5-Tetrahydrodipicolinate. 2,3,4,5-Tetrahydrodipicolinate + NAD+ + H2O <=> (2S,4S)-4-Hydroxy-2,3,4,5-tetrahydrodipicolinate + NADH + H+ (R04198, EC 1.17.1.8). Catalysed by 4-hydroxy-tetrahydrodipicolinate reductase: APZ00_05010, APZ00_24460. Alternatively: 2,3,4,5-Tetrahydrodipicolinate + NADP+ + H2O <=> (2S,4S)-4-Hydroxy-2,3,4,5-tetrahydrodipicolinate + NADPH + H+ (R04199, EC 1.17.1.8). Catalysed by 4-hydroxy-tetrahydrodipicolinate reductase: APZ00_05010, APZ00_24460.
(5) 2,3,4,5-Tetrahydrodipicolinate <=> N-Succinyl-2-L-amino-6-oxoheptanedioate. Succinyl-CoA + 2,3,4,5-Tetrahydrodipicolinate + H2O <=> CoA + N-Succinyl-2-L-amino-6-oxoheptanedioate (R04365, EC 2.3.1.117). Catalysed by 2,3,4,5-tetrahydropyridine-2,6-dicarboxylate N-succinyltransferase: APZ00_03145.
(6) N-Succinyl-2-L-amino-6-oxoheptanedioate <=> N-Succinyl-LL-2,6-diaminoheptanedioate. N-Succinyl-LL-2,6-diaminoheptanedioate + 2-Oxoglutarate <=> N-Succinyl-2-L-amino-6-oxoheptanedioate + L-Glutamate (R04475, EC 2.6.1.17). Catalysed by acetylornithine/N-succinyldiaminopimelate aminotransferase: APZ00_00495; N-succinyldiaminopimelate aminotransferase: APZ00_23860.
(7) N-Succinyl-LL-2,6-diaminoheptanedioate <=> LL-2,6-Diaminoheptanedioate. N-Succinyl-LL-2,6-diaminoheptanedioate + H2O <=> Succinate + LL-2,6-Diaminoheptanedioate (R02734, EC 3.5.1.18). Catalysed by succinyl-diaminopimelate desuccinylase: APZ00_03160.
(8) LL-2,6-Diaminoheptanedioate <=> meso-2,6-Diaminoheptanedioate (R02735, EC 5.1.1.7). Catalysed by diaminopimelate epimerase: APZ00_06965.
(9) meso-2,6-Diaminoheptanedioate <=> L-Lysine. meso-2,6-Diaminoheptanedioate <=> L-Lysine + CO2 (R00451, EC 4.1.1.20). Catalysed by diaminopimelate decarboxylase: APZ00_06785.

## Deoxyribonucleotide biosynthesis, ADP/GDP/CDP/UDP => dATP/dGTP/dCTP/dUTP (module M00053, complete in this genome)
(1) ADP <=> dADP. dADP + Thioredoxin disulfide + H2O <=> Thioredoxin + ADP (R02017, EC 1.17.4.1). Catalysed by ribonucleoside-diphosphate reductase alpha chain: APZ00_04970, APZ00_19120, APZ00_19440; ribonucleoside-diphosphate reductase beta chain: APZ00_04965.
(2) dADP <=> dATP. ATP + dADP <=> ADP + dATP (R01137, EC 2.7.4.6). Catalysed by nucleoside-diphosphate kinase: ndk (APZ00_18395).
(3) New starting compound: GDP <=> dGDP. dGDP + Thioredoxin disulfide + H2O <=> GDP + Thioredoxin (R02019, EC 1.17.4.1). Catalysed by ribonucleoside-diphosphate reductase alpha chain: APZ00_04970, APZ00_19120, APZ00_19440; ribonucleoside-diphosphate reductase beta chain: APZ00_04965.
(4) dGDP <=> dGTP. ATP + dGDP <=> ADP + dGTP (R01857, EC 2.7.4.6). Catalysed by nucleoside-diphosphate kinase: ndk.
(5) New starting compound: CDP <=> dCDP. dCDP + Thioredoxin disulfide + H2O <=> Thioredoxin + CDP (R02024, EC 1.17.4.1). Catalysed by ribonucleoside-diphosphate reductase alpha chain: APZ00_04970, APZ00_19120, APZ00_19440; ribonucleoside-diphosphate reductase beta chain: APZ00_04965.
(6) dCDP <=> dCTP. ATP + dCDP <=> ADP + dCTP (R02326, EC 2.7.4.6). Catalysed by nucleoside-diphosphate kinase: ndk.
(7) New starting compound: UDP <=> dUDP. dUDP + Thioredoxin disulfide + H2O <=> Thioredoxin + UDP (R02018, EC 1.17.4.1). Catalysed by ribonucleoside-diphosphate reductase alpha chain: APZ00_04970, APZ00_19120, APZ00_19440; ribonucleoside-diphosphate reductase beta chain: APZ00_04965.
(8) dUDP <=> dUTP. ATP + dUDP <=> ADP + dUTP (R02331, EC 2.7.4.6). Catalysed by nucleoside-diphosphate kinase: ndk.

## Gluconeogenesis, oxaloacetate => fructose-6P (module M00003, complete in this genome)
(1) Oxaloacetate <=> Phosphoenolpyruvate. ATP + Oxaloacetate <=> ADP + Phosphoenolpyruvate + CO2 (R00341, EC 4.1.1.49). Catalysed by phosphoenolpyruvate carboxykinase (ATP): APZ00_05665.
(2) Phosphoenolpyruvate <=> 2-Phospho-D-glycerate. 2-Phospho-D-glycerate <=> Phosphoenolpyruvate + H2O (R00658, EC 4.2.1.11). Catalysed by enolase 1/2/3: eno (APZ00_18565).
(3) 2-Phospho-D-glycerate <=> 3-Phospho-D-glycerate (R01518, EC 5.4.2.11). Catalysed by 2,3-bisphosphoglycerate-dependent phosphoglycerate mutase: APZ00_05005.
(4) 3-Phospho-D-glycerate <=> 3-Phospho-D-glyceroyl phosphate. Reaction R01512 (pgk), as in step 2 of module M00165.
(5) 3-Phospho-D-glyceroyl phosphate <=> D-Glyceraldehyde 3-phosphate. Reaction R01061 (gapA), as in step 3 of module M00165.
(6) D-Glyceraldehyde 3-phosphate <=> Glycerone phosphate. Reaction R01015 (APZ00_17975), as in step 4 of module M00165.
(7) Glycerone phosphate + D-Glyceraldehyde 3-phosphate <=> D-Fructose 1,6-bisphosphate. Reaction R01068 (APZ00_09465, APZ00_13060), as in step 5 of module M00165.
(8) D-Fructose 1,6-bisphosphate <=> D-Fructose 6-phosphate. Reaction R00762 (APZ00_13080, glpX), as in step 6 of module M00165.

## PreQ1 biosynthesis, GTP => 7-Aminomethyl-7-deazaguanine (module M00988, complete in this genome)
(1) GTP <=> Formamidopyrimidine nucleoside triphosphate. GTP + H2O <=> Formamidopyrimidine nucleoside triphosphate (R00428, EC 3.5.4.16). Catalysed by GTP cyclohydrolase IA: APZ00_21895.
(2) Formamidopyrimidine nucleoside triphosphate <=> 2,5-Diaminopyrimidine nucleoside triphosphate. Formamidopyrimidine nucleoside triphosphate + H2O <=> 2,5-Diaminopyrimidine nucleoside triphosphate + Formate (R05046, EC 3.5.4.16). Catalysed by GTP cyclohydrolase IA: APZ00_21895.
(3) 2,5-Diaminopyrimidine nucleoside triphosphate <=> 2,5-Diamino-6-(5'-triphosphoryl-3',4'-trihydroxy-2'-oxopentyl)-amino-4-oxopyrimidine (R05048, EC 3.5.4.16). Catalysed by GTP cyclohydrolase IA: APZ00_21895.
(4) 2,5-Diamino-6-(5'-triphosphoryl-3',4'-trihydroxy-2'-oxopentyl)-amino-4-oxopyrimidine <=> 7,8-Dihydroneopterin 3'-triphosphate. 7,8-Dihydroneopterin 3'-triphosphate + H2O <=> 2,5-Diamino-6-(5'-triphosphoryl-3',4'-trihydroxy-2'-oxopentyl)-amino-4-oxopyrimidine (R04639, EC 3.5.4.16). Catalysed by GTP cyclohydrolase IA: APZ00_21895.
(5) 7,8-Dihydroneopterin 3'-triphosphate <=> 6-Carboxy-5,6,7,8-tetrahydropterin. 7,8-Dihydroneopterin 3'-triphosphate + H2O <=> 6-Carboxy-5,6,7,8-tetrahydropterin + Acetaldehyde + Triphosphate (R09959, EC 4.1.2.50). Catalysed by 6-pyruvoyltetrahydropterin/6-carboxytetrahydropterin synthase: APZ00_06940.
(6) 6-Carboxy-5,6,7,8-tetrahydropterin <=> 7-Carboxy-7-carbaguanine. 6-Carboxy-5,6,7,8-tetrahydropterin <=> 7-Carboxy-7-carbaguanine + Ammonia (R10002, EC 4.3.99.3). Catalysed by 7-carboxy-7-deazaguanine synthase: APZ00_06935.
(7) 7-Carboxy-7-carbaguanine <=> 7-Cyano-7-carbaguanine. 2 ATP + Ammonia + 7-Carboxy-7-carbaguanine <=> 2 AMP + 2 Diphosphate + 7-Cyano-7-carbaguanine (R09978, EC 6.3.4.20). Catalysed by 7-cyano-7-deazaguanine synthase: APZ00_06945.
(8) 7-Cyano-7-carbaguanine <=> 7-Aminomethyl-7-carbaguanine. 7-Aminomethyl-7-carbaguanine + 2 NADP+ <=> 7-Cyano-7-carbaguanine + 2 NADPH + 2 H+ (R07605, EC 1.7.1.13). Catalysed by 7-cyano-7-deazaguanine reductase: APZ00_06930.

## Shikimate pathway, phosphoenolpyruvate + erythrose-4P => chorismate (module M00022, complete in this genome)
(1) Phosphoenolpyruvate + D-Erythrose 4-phosphate <=> 2-Dehydro-3-deoxy-D-arabino-heptonate 7-phosphate. Phosphoenolpyruvate + D-Erythrose 4-phosphate + H2O <=> 2-Dehydro-3-deoxy-D-arabino-heptonate 7-phosphate + Orthophosphate (R01826, EC 2.5.1.54). Catalysed by 3-deoxy-7-phosphoheptulonate synthase: APZ00_22630.
(2) 2-Dehydro-3-deoxy-D-arabino-heptonate 7-phosphate <=> 3-Dehydroquinate. 2-Dehydro-3-deoxy-D-arabino-heptonate 7-phosphate <=> 3-Dehydroquinate + Orthophosphate (R03083, EC 4.2.3.4). Catalysed by 3-dehydroquinate synthase: APZ00_07755.
(3) 3-Dehydroquinate <=> 3-Dehydroshikimate. 3-Dehydroquinate <=> 3-Dehydroshikimate + H2O (R03084, EC 4.2.1.10). Catalysed by 3-dehydroquinate dehydratase II: APZ00_02525, APZ00_17345.
(4) 3-Dehydroshikimate <=> Shikimate. Shikimate + NADP+ <=> 3-Dehydroshikimate + NADPH + H+ (R02413, EC 1.1.1.25). Catalysed by shikimate dehydrogenase: APZ00_06515.
(5) Shikimate <=> Shikimate 3-phosphate. ATP + Shikimate <=> ADP + Shikimate 3-phosphate (R02412, EC 2.7.1.71). Catalysed by shikimate kinase: APZ00_07760.
(6) Shikimate 3-phosphate <=> 5-O-(1-Carboxyvinyl)-3-phosphoshikimate. Phosphoenolpyruvate + Shikimate 3-phosphate <=> Orthophosphate + 5-O-(1-Carboxyvinyl)-3-phosphoshikimate (R03460, EC 2.5.1.19). Catalysed by 3-phosphoshikimate 1-carboxyvinyltransferase: APZ00_05360.
(7) 5-O-(1-Carboxyvinyl)-3-phosphoshikimate <=> Chorismate. 5-O-(1-Carboxyvinyl)-3-phosphoshikimate <=> Chorismate + Orthophosphate (R01714, EC 4.2.3.5). Catalysed by chorismate synthase: APZ00_01680.

## NAD biosynthesis, aspartate => quinolinate => NAD (module M00115, complete in this genome)
(1) L-Aspartate <=> Iminoaspartate. L-Aspartate + Oxygen <=> Iminoaspartate + Hydrogen peroxide (R00481, EC 1.4.3.16). Catalysed by L-aspartate oxidase: APZ00_00785. Alternatively: L-Aspartate + NAD+ <=> Iminoaspartate + NADH + H+ (R07410, EC 1.4.1.21). Catalysed by aspartate dehydrogenase: APZ00_22210. Alternatively: L-Aspartate + NADP+ <=> Iminoaspartate + NADPH + H+ (R07407, EC 1.4.1.21). Catalysed by aspartate dehydrogenase: APZ00_22210.
(2) Iminoaspartate <=> Quinolinate. Quinolinate + 2 H2O + Orthophosphate <=> Iminoaspartate + Glycerone phosphate (R04292, EC 2.5.1.72). Catalysed by quinolinate synthase: APZ00_00780.
(3) Quinolinate <=> Nicotinate D-ribonucleotide. Nicotinate D-ribonucleotide + Diphosphate + CO2 <=> Quinolinate + 5-Phospho-alpha-D-ribose 1-diphosphate (R03348, EC 2.4.2.19). Catalysed by nicotinate-nucleotide pyrophosphorylase (carboxylating): APZ00_00790.
(4) Nicotinate D-ribonucleotide <=> Deamino-NAD+. ATP + Nicotinate D-ribonucleotide <=> Diphosphate + Deamino-NAD+ (R03005, EC 2.7.7.18). Catalysed by nicotinate-nucleotide adenylyltransferase: APZ00_05800.
(5) Deamino-NAD+ <=> NAD+. ATP + Deamino-NAD+ + Ammonia <=> AMP + Diphosphate + NAD+ (R00189, EC 6.3.1.5). Catalysed by NAD+ synthase: APZ00_22620.

## UDP-MurNAc biosynthesis, Fru-6P => UDP-MurNAc (module M00995, complete in this genome)
(1) D-Fructose 6-phosphate <=> D-Glucosamine 6-phosphate. L-Glutamine + D-Fructose 6-phosphate <=> L-Glutamate + D-Glucosamine 6-phosphate (R00768, EC 2.6.1.16). Catalysed by glutamine---fructose-6-phosphate transaminase (isomerizing): APZ00_18020, APZ00_20815.
(2) D-Glucosamine 6-phosphate <=> alpha-D-Glucosamine 1-phosphate. alpha-D-Glucosamine 1-phosphate <=> D-Glucosamine 6-phosphate (R02060, EC 5.4.2.10). Catalysed by phosphoglucosamine mutase: glmM (APZ00_09595).
(3) alpha-D-Glucosamine 1-phosphate <=> N-Acetyl-alpha-D-glucosamine 1-phosphate. Acetyl-CoA + alpha-D-Glucosamine 1-phosphate <=> CoA + N-Acetyl-alpha-D-glucosamine 1-phosphate (R05332, EC 2.3.1.157). Catalysed by bifunctional UDP-N-acetylglucosamine pyrophosphorylase / glucosamine-1-phosphate N-acetyltransferase: glmU (APZ00_18015).
(4) N-Acetyl-alpha-D-glucosamine 1-phosphate <=> UDP-N-acetyl-alpha-D-glucosamine. UTP + N-Acetyl-alpha-D-glucosamine 1-phosphate <=> Diphosphate + UDP-N-acetyl-alpha-D-glucosamine (R00416, EC 2.7.7.23). Catalysed by bifunctional UDP-N-acetylglucosamine pyrophosphorylase / glucosamine-1-phosphate N-acetyltransferase: glmU.
(5) UDP-N-acetyl-alpha-D-glucosamine <=> UDP-N-acetyl-3-(1-carboxyvinyl)-D-glucosamine. Phosphoenolpyruvate + UDP-N-acetyl-alpha-D-glucosamine <=> UDP-N-acetyl-3-(1-carboxyvinyl)-D-glucosamine + Orthophosphate (R00660, EC 2.5.1.7). Catalysed by UDP-N-acetylglucosamine 1-carboxyvinyltransferase: APZ00_24095.
(6) UDP-N-acetyl-3-(1-carboxyvinyl)-D-glucosamine <=> UDP-N-acetylmuramate. UDP-N-acetylmuramate + NAD+ <=> UDP-N-acetyl-3-(1-carboxyvinyl)-D-glucosamine + NADH + H+ (R03191, EC 1.3.1.98). Catalysed by UDP-N-acetylmuramate dehydrogenase: APZ00_14380. Alternatively: UDP-N-acetylmuramate + NADP+ <=> UDP-N-acetyl-3-(1-carboxyvinyl)-D-glucosamine + NADPH + H+ (R03192, EC 1.3.1.98). Catalysed by UDP-N-acetylmuramate dehydrogenase: APZ00_14380.

## Tryptophan biosynthesis, chorismate => tryptophan (module M00023, complete in this genome)
(1) Chorismate <=> Anthranilate. Chorismate + Ammonia <=> Anthranilate + Pyruvate + H2O (R00985, EC 4.1.3.27). Catalysed by anthranilate synthase: APZ00_22305. Alternatively: Chorismate + L-Glutamine <=> Anthranilate + Pyruvate + L-Glutamate (R00986, EC 4.1.3.27). Catalysed by anthranilate synthase: APZ00_22305.
(2) Anthranilate <=> N-(5-Phospho-D-ribosyl)anthranilate. N-(5-Phospho-D-ribosyl)anthranilate + Diphosphate <=> Anthranilate + 5-Phospho-alpha-D-ribose 1-diphosphate (R01073, EC 2.4.2.18). Catalysed by anthranilate phosphoribosyltransferase: APZ00_17965.
(3) N-(5-Phospho-D-ribosyl)anthranilate <=> 1-(2-Carboxyphenylamino)-1-deoxy-D-ribulose 5-phosphate (R03509, EC 5.3.1.24). Catalysed by phosphoribosylanthranilate isomerase: APZ00_06405.
(4) 1-(2-Carboxyphenylamino)-1-deoxy-D-ribulose 5-phosphate <=> Indoleglycerol phosphate. 1-(2-Carboxyphenylamino)-1-deoxy-D-ribulose 5-phosphate <=> Indoleglycerol phosphate + CO2 + H2O (R03508, EC 4.1.1.48). Catalysed by indole-3-glycerol phosphate synthase: APZ00_17960.
(5) Indoleglycerol phosphate <=> L-Tryptophan. L-Serine + Indoleglycerol phosphate <=> L-Tryptophan + D-Glyceraldehyde 3-phosphate + H2O (R02722, EC 4.2.1.20). Catalysed by tryptophan synthase alpha chain: trpA (APZ00_06395); tryptophan synthase beta chain: APZ00_06400.

## Ornithine biosynthesis, glutamate => ornithine (module M00028, complete in this genome)
(1) L-Glutamate <=> N-Acetyl-L-glutamate. Acetyl-CoA + L-Glutamate <=> CoA + N-Acetyl-L-glutamate (R00259, EC 2.3.1.1). Catalysed by glutamate N-acetyltransferase / amino-acid N-acetyltransferase: APZ00_08295.
(2) N-Acetyl-L-glutamate <=> N-Acetyl-L-glutamate 5-phosphate. ATP + N-Acetyl-L-glutamate <=> ADP + N-Acetyl-L-glutamate 5-phosphate (R02649, EC 2.7.2.8). Catalysed by acetylglutamate kinase: APZ00_03125.
(3) N-Acetyl-L-glutamate 5-phosphate <=> N-Acetyl-L-glutamate 5-semialdehyde. N-Acetyl-L-glutamate 5-semialdehyde + Orthophosphate + NADP+ <=> N-Acetyl-L-glutamate 5-phosphate + NADPH + H+ (R03443, EC 1.2.1.38). Catalysed by N-acetyl-gamma-glutamyl-phosphate reductase: APZ00_07000.
(4) N-Acetyl-L-glutamate 5-semialdehyde <=> N-Acetylornithine. N-Acetylornithine + 2-Oxoglutarate <=> N-Acetyl-L-glutamate 5-semialdehyde + L-Glutamate (R02283, EC 2.6.1.11). Catalysed by acetylornithine/N-succinyldiaminopimelate aminotransferase: APZ00_00495.
(5) N-Acetylornithine <=> L-Ornithine. N-Acetylornithine + H2O <=> Acetate + L-Ornithine (R00669, EC 3.5.1.16). Catalysed by acetylornithine deacetylase: APZ00_12485. Alternatively: N-Acetylornithine + L-Glutamate <=> L-Ornithine + N-Acetyl-L-glutamate (R02282, EC 2.3.1.35). Catalysed by glutamate N-acetyltransferase / amino-acid N-acetyltransferase: APZ00_08295.

## Pyrimidine degradation, uracil => beta-alanine, thymine => 3-aminoisobutanoate (module M00046, complete in this genome)
(1) Uracil <=> 5,6-Dihydrouracil. 5,6-Dihydrouracil + NAD+ <=> Uracil + NADH + H+ (R00977, EC 1.3.1.1). Catalysed by dihydropyrimidine dehydrogenase (NAD+) subunit PreT: APZ00_08785; dihydropyrimidine dehydrogenase (NAD+) subunit PreA: APZ00_08780.
(2) 5,6-Dihydrouracil <=> 3-Ureidopropionate. 5,6-Dihydrouracil + H2O <=> 3-Ureidopropionate (R02269, EC 3.5.2.2). Catalysed by dihydropyrimidinase: APZ00_18210.
(3) 3-Ureidopropionate <=> beta-Alanine. 3-Ureidopropionate + H2O <=> beta-Alanine + CO2 + Ammonia (R00905, EC 3.5.1.6). Catalysed by beta-ureidopropionase / N-carbamoyl-L-amino-acid hydrolase: APZ00_18220.
(4) New starting compound: Thymine <=> (R)-5,6-Dihydrothymine. (R)-5,6-Dihydrothymine + NAD+ <=> Thymine + NADH + H+ (R11026, EC 1.3.1.1). Catalysed by dihydropyrimidine dehydrogenase (NAD+) subunit PreT: APZ00_08785; dihydropyrimidine dehydrogenase (NAD+) subunit PreA: APZ00_08780.
(5) (R)-5,6-Dihydrothymine <=> (R)-3-Ureidoisobutyrate. (R)-5,6-Dihydrothymine + H2O <=> (R)-3-Ureidoisobutyrate (R03055, EC 3.5.2.2). Catalysed by dihydropyrimidinase: APZ00_18210.
(6) (R)-3-Ureidoisobutyrate <=> (R)-3-Amino-2-methylpropanoate. (R)-3-Ureidoisobutyrate + H2O <=> (R)-3-Amino-2-methylpropanoate + CO2 + Ammonia (R04666, EC 3.5.1.6). Catalysed by beta-ureidopropionase / N-carbamoyl-L-amino-acid hydrolase: APZ00_18220.

## Threonine biosynthesis, aspartate => homoserine => threonine (module M00018, complete in this genome)
(1) L-Aspartate <=> 4-Phospho-L-aspartate. Reaction R00480 (APZ00_08360), as in step 1 of module M00016.
(2) 4-Phospho-L-aspartate <=> L-Aspartate 4-semialdehyde. Reaction R02291 (APZ00_07835), as in step 2 of module M00016.
(3) L-Aspartate 4-semialdehyde <=> L-Homoserine. L-Homoserine + NAD+ <=> L-Aspartate 4-semialdehyde + NADH + H+ (R01773, EC 1.1.1.3). Catalysed by homoserine dehydrogenase: APZ00_16430. Alternatively: L-Homoserine + NADP+ <=> L-Aspartate 4-semialdehyde + NADPH + H+ (R01775, EC 1.1.1.3). Catalysed by homoserine dehydrogenase: APZ00_16430.
(4) L-Homoserine <=> O-Phospho-L-homoserine. ATP + L-Homoserine <=> ADP + O-Phospho-L-homoserine (R01771, EC 2.7.1.39). Catalysed by homoserine kinase type II: APZ00_00945.
(5) O-Phospho-L-homoserine <=> L-Threonine. O-Phospho-L-homoserine + H2O <=> L-Threonine + Orthophosphate (R01466, EC 4.2.3.1). Catalysed by threonine synthase: APZ00_00985.

## Nicotinate degradation, nicotinate => fumarate (module M00622, complete in this genome)
(1) Nicotinate <=> 6-Hydroxynicotinate. Nicotinate + H2O + 2 Ferricytochrome <=> 6-Hydroxynicotinate + 2 Ferrocytochrome + 2 H+ (R09473, EC 1.17.2.1). Catalysed by nicotinate dehydrogenase subunit A: APZ00_25405; nicotinate dehydrogenase subunit B: APZ00_25400.
(2) 6-Hydroxynicotinate <=> 2,5-Dihydroxypyridine. 6-Hydroxynicotinate + NADH + Oxygen + H+ <=> 2,5-Dihydroxypyridine + NAD+ + CO2 + H2O (R08764, EC 1.14.13.114). Catalysed by 6-hydroxynicotinate 3-monooxygenase: APZ00_25395.
(3) 2,5-Dihydroxypyridine <=> N-Formylmaleamic acid. 2,5-Dihydroxypyridine + Oxygen <=> N-Formylmaleamic acid (R09125, EC 1.13.11.9). Catalysed by 2,5-dihydroxypyridine 5,6-dioxygenase: APZ00_25430.
(4) N-Formylmaleamic acid <=> Maleamate. N-Formylmaleamic acid + H2O <=> Maleamate + Formate (R09126, EC 3.5.1.106). Catalysed by N-formylmaleamate deformylase: APZ00_25425.
(5) Maleamate <=> Maleic acid. Maleic acid + Ammonia <=> Maleamate + H2O (R03540, EC 3.5.1.107). Catalysed by maleamate amidohydrolase: APZ00_25435.
(6) Maleic acid <=> Fumarate (R01087, EC 5.2.1.1). Catalysed by maleate isomerase: APZ00_25420.

## Pyrimidine deoxyribonucleotide biosynthesis, UDP => dTTP (module M00938, complete in this genome)
(1) UDP <=> dUDP. Reaction R02018 (APZ00_04970, APZ00_19120, APZ00_19440, APZ00_04965), as in step 7 of module M00053.
(2) dUDP <=> dUTP. Reaction R02331 (ndk), as in step 8 of module M00053.
(3) dUTP <=> dUMP. dUTP + H2O <=> dUMP + Diphosphate (R02100, EC 3.6.1.23). Catalysed by dUTP diphosphatase: APZ00_04720.
(4) dUMP <=> dTMP. dUMP + 5,10-Methylenetetrahydrofolate <=> Dihydrofolate + dTMP (R02101, EC 2.1.1.45). Catalysed by thymidylate synthase: APZ00_14505.
(5) dTMP <=> dTDP. ATP + dTMP <=> ADP + dTDP (R02094, EC 2.7.4.9). Catalysed by dTMP kinase: APZ00_18350.
(6) dTDP <=> dTTP. ATP + dTDP <=> ADP + dTTP (R02093, EC 2.7.4.6). Catalysed by nucleoside-diphosphate kinase: ndk.

## Adenine ribonucleotide degradation, AMP => Urate (module M00958, complete in this genome)
(1) AMP <=> IMP. Reaction R00181. No gene is listed for this step.
(2) IMP <=> Inosine. IMP + H2O <=> Inosine + Orthophosphate (R01126, EC 3.1.3.5). Catalysed by 5'/3'-nucleotidase: APZ00_18960; 5'-nucleotidase / UDP-sugar diphosphatase: APZ00_24055.
(3) From the substrate of step 1: AMP <=> Adenosine. AMP + H2O <=> Adenosine + Orthophosphate (R00183, EC 3.1.3.5). Catalysed by 5'/3'-nucleotidase: APZ00_18960; 5'-nucleotidase / UDP-sugar diphosphatase: APZ00_24055.
(4) Adenosine <=> Inosine. Adenosine + H2O <=> Inosine + Ammonia (R01560, EC 3.5.4.4). Catalysed by adenosine deaminase: APZ00_03375; purine-nucleoside/S-methyl-5'-thioadenosine phosphorylase / adenosine deaminase: APZ00_13495.
(5) Inosine <=> Hypoxanthine. Inosine + Orthophosphate <=> Hypoxanthine + alpha-D-Ribose 1-phosphate (R01863, EC 2.4.2.1). Catalysed by purine-nucleoside phosphorylase: APZ00_03355; purine-nucleoside/S-methyl-5'-thioadenosine phosphorylase / adenosine deaminase: APZ00_13495.
(6) Hypoxanthine <=> Xanthine. Hypoxanthine + NAD+ + H2O <=> Xanthine + NADH + H+ (R01768, EC 1.17.1.4). Catalysed by xanthine dehydrogenase YagR molybdenum-binding subunit: APZ00_24940; xanthine dehydrogenase YagS FAD-binding subunit: APZ00_24945; xanthine dehydrogenase small subunit: APZ00_18825; xanthine dehydrogenase large subunit: APZ00_18820; xanthine dehydrogenase YagT iron-sulfur-binding subunit: APZ00_24950.
(7) Xanthine <=> Urate. Xanthine + NAD+ + H2O <=> Urate + NADH + H+ (R02103, EC 1.17.1.4). Catalysed by xanthine dehydrogenase YagR molybdenum-binding subunit: APZ00_24940; xanthine dehydrogenase YagS FAD-binding subunit: APZ00_24945; xanthine dehydrogenase small subunit: APZ00_18825; xanthine dehydrogenase large subunit: APZ00_18820; xanthine dehydrogenase YagT iron-sulfur-binding subunit: APZ00_24950.

## Guanine ribonucleotide biosynthesis, IMP => GDP,GTP (module M00050, complete in this genome)
(1) IMP <=> Xanthosine 5'-phosphate. IMP + NAD+ + H2O <=> Xanthosine 5'-phosphate + NADH + H+ (R01130, EC 1.1.1.205). Catalysed by IMP dehydrogenase: APZ00_20115.
(2) Xanthosine 5'-phosphate <=> GMP. ATP + Xanthosine 5'-phosphate + Ammonia <=> AMP + Diphosphate + GMP (R01230, EC 6.3.5.2). Catalysed by GMP synthase (glutamine-hydrolysing): APZ00_01590, APZ00_03875, APZ00_08720, guaA (APZ00_19470). Alternatively: ATP + Xanthosine 5'-phosphate + L-Glutamine + H2O <=> AMP + Diphosphate + GMP + L-Glutamate (R01231, EC 6.3.5.2). Catalysed by GMP synthase (glutamine-hydrolysing): APZ00_01590, APZ00_03875, APZ00_08720, guaA.
(3) GMP <=> GDP. ATP + GMP <=> ADP + GDP (R00332, EC 2.7.4.8). Catalysed by guanylate kinase: APZ00_19170.
(4) GDP <=> GTP. ATP + GDP <=> ADP + GTP (R00330, EC 2.7.4.6). Catalysed by nucleoside-diphosphate kinase: ndk.

## Pyrimidine ribonucleotide biosynthesis, UMP => UDP/UTP,CDP/CTP (module M00052, complete in this genome)
(1) UMP <=> UDP. ATP + UMP <=> ADP + UDP (R00158, EC 2.7.4.22). Catalysed by uridylate kinase: pyrH (APZ00_17620).
(2) UDP <=> UTP. ATP + UDP <=> ADP + UTP (R00156, EC 2.7.4.6). Catalysed by nucleoside-diphosphate kinase: ndk.
(3) UTP <=> CTP. ATP + UTP + Ammonia <=> ADP + Orthophosphate + CTP (R00571, EC 6.3.4.2). Catalysed by CTP synthase: APZ00_17985. Alternatively: ATP + UTP + L-Glutamine + H2O <=> ADP + Orthophosphate + CTP + L-Glutamate (R00573, EC 6.3.4.2). Catalysed by CTP synthase: APZ00_17985.
(4) CTP <=> CDP. ATP + CDP <=> ADP + CTP (R00570, EC 2.7.4.6). Catalysed by nucleoside-diphosphate kinase: ndk.

## Glucuronate degradation, glucuronate => pyruvate + glyceraldehyde-3P (module M00061, complete in this genome)
(1) D-Glucuronate <=> D-Fructuronate (R01482, EC 5.3.1.12). Catalysed by glucuronate isomerase: APZ00_04345.
(2) D-Fructuronate <=> D-Mannonate. D-Mannonate + NAD+ <=> D-Fructuronate + NADH + H+ (R02454, EC 1.1.1.57). Catalysed by fructuronate reductase: APZ00_04380.
(3) D-Mannonate <=> 2-Dehydro-3-deoxy-D-gluconate. D-Mannonate <=> 2-Dehydro-3-deoxy-D-gluconate + H2O (R05606, EC 4.2.1.8). Catalysed by mannonate dehydratase: APZ00_12810, APZ00_24170, APZ00_25010.
(4) 2-Dehydro-3-deoxy-D-gluconate <=> 2-Dehydro-3-deoxy-6-phospho-D-gluconate. ATP + 2-Dehydro-3-deoxy-D-gluconate <=> ADP + 2-Dehydro-3-deoxy-6-phospho-D-gluconate (R01541, EC 2.7.1.45). Catalysed by 2-dehydro-3-deoxygluconokinase: APZ00_08260.
(5) 2-Dehydro-3-deoxy-6-phospho-D-gluconate <=> Pyruvate + D-Glyceraldehyde 3-phosphate. 2-Dehydro-3-deoxy-6-phospho-D-gluconate <=> D-Glyceraldehyde 3-phosphate + Pyruvate (R05605, EC 4.1.2.14). Catalysed by 2-dehydro-3-deoxyphosphogluconate aldolase / (4S)-4-hydroxy-2-oxoglutarate aldolase: APZ00_14760.

## Histidine degradation, histidine => N-formiminoglutamate => glutamate (module M00045, complete in this genome)
(1) L-Histidine <=> Urocanate. L-Histidine <=> Urocanate + Ammonia (R01168, EC 4.3.1.3). Catalysed by histidine ammonia-lyase: APZ00_19995.
(2) Urocanate <=> 4-Imidazolone-5-propanoate. 4-Imidazolone-5-propanoate <=> Urocanate + H2O (R02914, EC 4.2.1.49). Catalysed by urocanate hydratase: APZ00_19985.
(3) 4-Imidazolone-5-propanoate <=> N-Formimino-L-glutamate. 4-Imidazolone-5-propanoate + H2O <=> N-Formimino-L-glutamate (R02288, EC 3.5.2.7). Catalysed by imidazolonepropionase: APZ00_20000.
(4) N-Formimino-L-glutamate <=> N-Formyl-L-glutamate. N-Formimino-L-glutamate + H2O <=> N-Formyl-L-glutamate + Ammonia (R02286, EC 3.5.3.13). Catalysed by formimidoylglutamate deiminase: APZ00_20005.
(5) N-Formyl-L-glutamate <=> L-Glutamate. N-Formyl-L-glutamate + H2O <=> Formate + L-Glutamate (R00525, EC 3.5.1.68). Catalysed by N-formylglutamate deformylase: APZ00_07510, APZ00_19990.

## Coenzyme A biosynthesis, pantothenate => CoA (module M00120, complete in this genome)
(1) Pantothenate <=> D-4'-Phosphopantothenate. ATP + Pantothenate <=> ADP + D-4'-Phosphopantothenate (R03018, EC 2.7.1.33). Catalysed by type I pantothenate kinase: APZ00_04675.
(2) D-4'-Phosphopantothenate <=> (R)-4'-Phosphopantothenoyl-L-cysteine. CTP + D-4'-Phosphopantothenate + L-Cysteine <=> CMP + Diphosphate + (R)-4'-Phosphopantothenoyl-L-cysteine (R04231, EC 6.3.2.5). Catalysed by phosphopantothenoylcysteine decarboxylase / phosphopantothenate---cysteine ligase: APZ00_06110.
(3) (R)-4'-Phosphopantothenoyl-L-cysteine <=> Pantetheine 4'-phosphate. (R)-4'-Phosphopantothenoyl-L-cysteine <=> Pantetheine 4'-phosphate + CO2 (R03269, EC 4.1.1.36). Catalysed by phosphopantothenoylcysteine decarboxylase / phosphopantothenate---cysteine ligase: APZ00_06110.
(4) Pantetheine 4'-phosphate <=> Dephospho-CoA. ATP + Pantetheine 4'-phosphate <=> Diphosphate + Dephospho-CoA (R03035, EC 2.7.7.3). Catalysed by pantetheine-phosphate adenylyltransferase: APZ00_18610.
(5) Dephospho-CoA <=> CoA. ATP + Dephospho-CoA <=> ADP + CoA (R00130, EC 2.7.1.24). Catalysed by dephospho-CoA kinase: APZ00_06510.

## Denitrification, nitrate => nitrogen (module M00529, complete in this genome)
(1) Nitrate <=> Nitrite. Nitrite + Acceptor + H2O <=> Nitrate + Reduced acceptor (R00798, EC 1.7.99.-). Catalysed by nitrate reductase / nitrite oxidoreductase, alpha subunit: narZ (APZ00_11710); nitrate reductase / nitrite oxidoreductase, beta subunit: narH (APZ00_11715); assimilatory nitrate reductase catalytic subunit: APZ00_12125; nitrate reductase gamma subunit: APZ00_11725.
(2) Nitrite <=> Nitric oxide. Nitric oxide + H2O + Ferricytochrome c <=> Nitrite + Ferrocytochrome c + H+ (R00783, EC 1.7.2.1). Catalysed by nitrite reductase (NO-forming): APZ00_11635. Alternatively: Nitric oxide + H2O + Oxidized azurin <=> Nitrite + Reduced azurin + H+ (R00785, EC 1.7.2.1). Catalysed by nitrite reductase (NO-forming): APZ00_11635.
(3) Nitric oxide <=> Nitrous oxide. 2 Nitric oxide + 2 Ferrocytochrome c + 2 H+ <=> Nitrous oxide + 2 Ferricytochrome c + H2O (R00294, EC 1.7.2.5). Catalysed by nitric oxide reductase subunit C: APZ00_11675; nitric oxide reductase subunit B: APZ00_11670.
(4) Nitrous oxide <=> Nitrogen. Nitrogen + 2 Ferricytochrome c + H2O <=> Nitrous oxide + 2 Ferrocytochrome c + 2 H+ (R02804, EC 1.7.2.4). Catalysed by nitrous-oxide reductase: APZ00_11770.

## Galactonate degradation, De Ley-Doudoroff pathway, galactonate => glycerate-3P (module M00552, complete in this genome)
(1) D-Galactonate <=> 2-Dehydro-3-deoxy-D-galactonate. D-Galactonate <=> 2-Dehydro-3-deoxy-D-galactonate + H2O (R03033, EC 4.2.1.6). Catalysed by galactonate dehydratase: APZ00_07080.
(2) 2-Dehydro-3-deoxy-D-galactonate <=> 2-Dehydro-3-deoxy-6-phospho-D-galactonate. ATP + 2-Dehydro-3-deoxy-D-galactonate <=> ADP + 2-Dehydro-3-deoxy-6-phospho-D-galactonate (R03387, EC 2.7.1.58). Catalysed by 2-dehydro-3-deoxygalactonokinase: APZ00_20905.
(3) 2-Dehydro-3-deoxy-6-phospho-D-galactonate <=> D-Glyceraldehyde 3-phosphate. 2-Dehydro-3-deoxy-6-phospho-D-galactonate <=> Pyruvate + D-Glyceraldehyde 3-phosphate (R01064, EC 4.1.2.21). Catalysed by 2-dehydro-3-deoxyphosphogalactonate aldolase: APZ00_20910.
(4) D-Glyceraldehyde 3-phosphate <=> 3-Phospho-D-glyceroyl phosphate. Reaction R01061 (gapA), as in step 3 of module M00165.
(5) 3-Phospho-D-glyceroyl phosphate <=> 3-Phospho-D-glycerate. Reaction R01512 (pgk), as in step 2 of module M00165.

## Molybdenum cofactor biosynthesis, GTP => molybdenum cofactor (module M00880, complete in this genome)
(1) GTP <=> (8S)-3',8-Cyclo-7,8-dihydroguanosine 5'-triphosphate. GTP + S-Adenosyl-L-methionine + Reduced acceptor <=> (8S)-3',8-Cyclo-7,8-dihydroguanosine 5'-triphosphate + 5'-Deoxyadenosine + L-Methionine + Acceptor (R09394, EC 4.1.99.22). Catalysed by GTP 3',8-cyclase: APZ00_01880.
(2) (8S)-3',8-Cyclo-7,8-dihydroguanosine 5'-triphosphate <=> Precursor Z. (8S)-3',8-Cyclo-7,8-dihydroguanosine 5'-triphosphate + H2O <=> Precursor Z + Diphosphate (R11372, EC 4.6.1.17). Catalysed by cyclic pyranopterin monophosphate synthase: moaC (APZ00_17955).
(3) Precursor Z <=> Molybdopterin. Precursor Z + 2 Thiocarboxy-[sulfur-carrier protein] <=> Molybdopterin + 2 Sulfur-carrier protein (R09395, EC 2.8.1.12). Catalysed by molybdopterin synthase catalytic subunit: APZ00_13560.
(4) Molybdopterin <=> Adenylated molybdopterin. ATP + Molybdopterin <=> Diphosphate + Adenylated molybdopterin (R09726, EC 2.7.7.75). Catalysed by molybdopterin adenylyltransferase: APZ00_01325; molybdopterin adenylyltransferase: APZ00_11680.
(5) Adenylated molybdopterin <=> Molybdoenzyme molybdenum cofactor. Adenylated molybdopterin + Molybdate <=> Molybdoenzyme molybdenum cofactor + AMP + H2O (R09735, EC 2.10.1.1). Catalysed by molybdopterin molybdotransferase: APZ00_17950, APZ00_23385.
